Carbon fixation in photosynthetic organisms in Cloacibacterium normanense
Subsystem of 237258.0 (lanl/friendlyNets), a genome-scale metabolic model of Cloacibacterium normanense. It holds 3 reactions and 3 genes.
The model file names no subsystems; reactions are grouped by the subsystem or pathway that their identifiers have in BiGG, VMH, KEGG or MetaCyc, so a group may be only a fragment of its pathway.

- Sedoheptulose 1,7-bisphosphate <-> D-Erythrose4-phosphate + Glycerone-phosphate in the cytosol. Sedoheptulose 1,7-bisphosphate D-glyceraldehyde-3-phosphate-lyase (EC 4.1.2.-, 4.1.2.13), encoded by fbaA.
- D-fructose-6-phosphate + Glyceraldehyde3-phosphate <-> D-Xylulose5-phosphate + D-Erythrose4-phosphate in the cytosol. D-Fructose 6-phosphate:D-glyceraldehyde-3-phosphate glycolaldehyde transferase (EC 2.2.1.1), encoded by EB819_RS02245 or EB819_RS02240.
- Phosphate + 6-O-phosphonato-beta-D-fructofuranose -> H2O + Acetylphosphate + D-Erythrose4-phosphate in the cytosol. D-fructose-6-phosphate D-erythrose-4-phosphate-lyase (adding phosphate, acetyl-phosphate-forming) (EC 4.1.2.22), no gene assigned.

Genes: fbaA, EB819_RS02245, EB819_RS02240